Glycine and Serine Metabolism in Lactobacillus acidophilus
Subsystem of Lactobacillus acidophilus (jmcamza/biotech-strains-gems), a genome-scale metabolic model of Lactobacillus acidophilus. It holds 5 reactions and 4 genes.
The model file names no subsystems; reactions are grouped by the subsystem or pathway that their identifiers have in BiGG, VMH, KEGG or MetaCyc, so a group may be only a fragment of its pathway.

- Nicotinamide adenine dinucleotide phosphate + D-Serine ⇌ 2-Aminomalonate semialdehyde + H+ + Nicotinamide adenine dinucleotide phosphate - reduced in the cytosol. D-serine dehydrogenase, encoded by SO785_RS03955 [WP_003547056_1].
- Nicotinamide adenine dinucleotide phosphate + L-Serine ⇌ 2-Aminomalonate semialdehyde + H+ + Nicotinamide adenine dinucleotide phosphate - reduced in the cytosol. L-serine dehydrogenase (EC 1.1.1.276), encoded by SO785_RS03955 [WP_003547056_1].
- L-Serine + 5,6,7,8-Tetrahydrofolate ⇌ Glycine + H2O + 5,10-Methylenetetrahydrofolate in the cytosol. Glycine hydroxymethyltransferase, reversible (EC 2.1.2.1), encoded by glyA [WP_003548972_1].
- Acetyl-CoA + Glycine ⇌ L-2-Amino-3-oxobutanoate + Coenzyme A in the cytosol. Glycine C-acetyltransferase (EC 2.3.1.37), no gene assigned.
- L-Serine → Ammonium + Pyruvate in the cytosol. L-serine deaminase (EC 4.3.1.19), encoded by sdaAA [WP_003548060_1] and SO785_RS01920 [WP_011254449_1].

Genes: SO785_RS03955, glyA, sdaAA, SO785_RS01920